SRR9275321.asm1 (Gibbons-Lab/2021_microbiome_course_data): Transport, Inner Membrane (part 2 of 2)
Organism: an organism or community that the file does not name
202 reactions and 99 genes.
The model file names no subsystems; reactions are grouped by the subsystem or pathway that their identifiers have in BiGG, VMH, KEGG or MetaCyc, so a group may be only a fragment of its pathway.

- H+ [periplasm] + S-Methyl-L-methionine [periplasm] -> H+ [cytosol] + S-Methyl-L-methionine [cytosol]. S-methylmethionine permease (periplasm), encoded by k141_22_31.
- ATP [cytosol] + H2O [cytosol] + Nitrate [periplasm] -> ADP [cytosol] + H+ [cytosol] + Nitrate [cytosol] + Phosphate [cytosol]. Nitrate transport via ABC system (periplasm) (EC 3.6.3.26), encoded by k141_33_31 or k141_36_43.
- ATP [cytosol] + H2O [cytosol] + Ornithine [periplasm] -> ADP [cytosol] + H+ [cytosol] + Ornithine [cytosol] + Phosphate [cytosol]. Ornithine transport via ABC system (periplasm) (EC 3.6.3.21), encoded by k141_33_201 or (k141_33_201 and k141_33_94) or (k141_33_94 and k141_37_187) or (k141_33_96 and k141_37_187) or (k141_33_201 and k141_33_202 and k141_33_96) or (k141_33_172 and k141_33_173 and k141_33_175 and k141_33_94).
- ATP [cytosol] + H2O [cytosol] + 1,2-didodecanoyl-sn-glycerol 3-phosphate [cytosol] -> ADP [cytosol] + H+ [cytosol] + 1,2-didodecanoyl-sn-glycerol 3-phosphate [periplasm] + Phosphate [cytosol]. Phosphatidate transport via ABC system (n-C12:0, periplasm), encoded by k141_35_44.
- ATP [cytosol] + H2O [cytosol] + 1,2-ditetradecanoyl-sn-glycerol 3-phosphate [cytosol] -> ADP [cytosol] + H+ [cytosol] + 1,2-ditetradecanoyl-sn-glycerol 3-phosphate [periplasm] + Phosphate [cytosol]. Phosphatidate transport via ABC system (n-C14:0, periplasm), encoded by k141_35_44.
- ATP [cytosol] + H2O [cytosol] + 1,2-ditetradec-7-enoyl-sn-glycerol 3-phosphate [cytosol] -> ADP [cytosol] + H+ [cytosol] + 1,2-ditetradec-7-enoyl-sn-glycerol 3-phosphate [periplasm] + Phosphate [cytosol]. Phosphatidate transport via ABC system (n-C14:1, periplasm), encoded by k141_35_44.
- ATP [cytosol] + H2O [cytosol] + 1,2-dihexadecanoyl-sn-glycerol 3-phosphate [cytosol] -> ADP [cytosol] + H+ [cytosol] + 1,2-dihexadecanoyl-sn-glycerol 3-phosphate [periplasm] + Phosphate [cytosol]. Phosphatidate transport via ABC system (n-C16:0, periplasm), encoded by k141_35_44.
- ATP [cytosol] + H2O [cytosol] + 1,2-dihexadec-9-enoyl-sn-glycerol 3-phosphate [cytosol] -> ADP [cytosol] + H+ [cytosol] + 1,2-dihexadec-9-enoyl-sn-glycerol 3-phosphate [periplasm] + Phosphate [cytosol]. Phosphatidate transport via ABC system (n-C16:1, periplasm), encoded by k141_35_44.
- ATP [cytosol] + H2O [cytosol] + 1,2-dioctadecanoyl-sn-glycerol 3-phosphate [cytosol] -> ADP [cytosol] + H+ [cytosol] + 1,2-dioctadecanoyl-sn-glycerol 3-phosphate [periplasm] + Phosphate [cytosol]. Phosphatidate transport via ABC system (n-C18:0, periplasm), encoded by k141_35_44.
- ATP [cytosol] + H2O [cytosol] + 1,2-dioctadec-11-enoyl-sn-glycerol 3-phosphate [cytosol] -> ADP [cytosol] + H+ [cytosol] + 1,2-dioctadec-11-enoyl-sn-glycerol 3-phosphate [periplasm] + Phosphate [cytosol]. Phosphatidate transport via ABC system (n-C18:1, periplasm), encoded by k141_35_44.
- Sodium [periplasm] + Phenylacetic acid [periplasm] <-> Sodium [cytosol] + Phenylacetic acid [cytosol]. Phenylacetic acid transport via sodium symport MSF, no gene assigned.
- ATP [cytosol] + H2O [cytosol] + Phosphatidylethanolamine (didodecanoyl, n-C12:0) [cytosol] -> ADP [cytosol] + H+ [cytosol] + Phosphatidylethanolamine (didodecanoyl, n-C12:0) [periplasm] + Phosphate [cytosol]. Phosphatidylethanolamine transport via ABC system (n-C12:0, periplasm), encoded by k141_35_44.
- ATP [cytosol] + H2O [cytosol] + Phosphatidylethanolamine (ditetradecanoyl, n-C14:0) [cytosol] -> ADP [cytosol] + H+ [cytosol] + Phosphatidylethanolamine (ditetradecanoyl, n-C14:0) [periplasm] + Phosphate [cytosol]. Phosphatidylethanolamine transport via ABC system (n-C14:0, periplasm), encoded by k141_35_44.
- ATP [cytosol] + H2O [cytosol] + Phosphatidylethanolamine (ditetradec-7-enoyl, n-C14:1) [cytosol] -> ADP [cytosol] + H+ [cytosol] + Phosphatidylethanolamine (ditetradec-7-enoyl, n-C14:1) [periplasm] + Phosphate [cytosol]. Phosphatidylethanolamine transport via ABC system (n-C14:1, periplasm), encoded by k141_35_44.
- ATP [cytosol] + H2O [cytosol] + Phosphatidylethanolamine (dihexadecanoyl, n-C16:0) [cytosol] -> ADP [cytosol] + H+ [cytosol] + Phosphatidylethanolamine (dihexadecanoyl, n-C16:0) [periplasm] + Phosphate [cytosol]. Phosphatidylethanolamine transport via ABC system (n-C16:0, periplasm), encoded by k141_35_44.
- ATP [cytosol] + H2O [cytosol] + Phosphatidylethanolamine (dihexadec-9enoyl, n-C16:1) [cytosol] -> ADP [cytosol] + H+ [cytosol] + Phosphatidylethanolamine (dihexadec-9enoyl, n-C16:1) [periplasm] + Phosphate [cytosol]. Phosphatidylethanolamine transport via ABC system (n-C16:1, periplasm), encoded by k141_35_44.
- ATP [cytosol] + H2O [cytosol] + Phosphatidylethanolamine (dioctadecanoyl, n-C18:0) [cytosol] -> ADP [cytosol] + H+ [cytosol] + Phosphatidylethanolamine (dioctadecanoyl, n-C18:0) [periplasm] + Phosphate [cytosol]. Phosphatidylethanolamine transport via ABC system (n-C18:0, periplasm), encoded by k141_35_44.
- ATP [cytosol] + H2O [cytosol] + Phosphatidylethanolamine (dioctadec-11-enoyl, n-C18:1) [cytosol] -> ADP [cytosol] + H+ [cytosol] + Phosphatidylethanolamine (dioctadec-11-enoyl, n-C18:1) [periplasm] + Phosphate [cytosol]. Phosphatidylethanolamine transport via ABC system (n-C18:1, periplasm), encoded by k141_35_44.
- ATP [cytosol] + H2O [cytosol] + Phosphatidylglycerol (didodecanoyl, n-C12:0) [cytosol] -> ADP [cytosol] + H+ [cytosol] + Phosphatidylglycerol (didodecanoyl, n-C12:0) [periplasm] + Phosphate [cytosol]. Phosphatidylglycerol transport via ABC system (n-C12:0, periplasm), encoded by k141_35_44.
- ATP [cytosol] + H2O [cytosol] + Phosphatidylglycerol (ditetradecanoyl, n-C14:0) [cytosol] -> ADP [cytosol] + H+ [cytosol] + Phosphatidylglycerol (ditetradecanoyl, n-C14:0) [periplasm] + Phosphate [cytosol]. Phosphatidylglycerol transport via ABC system (n-C14:0, periplasm), encoded by k141_35_44.
- ATP [cytosol] + H2O [cytosol] + Phosphatidylglycerol (ditetradec-7-enoyl, n-C14:1) [cytosol] -> ADP [cytosol] + H+ [cytosol] + Phosphatidylglycerol (ditetradec-7-enoyl, n-C14:1) [periplasm] + Phosphate [cytosol]. Phosphatidylglycerol transport via ABC system (n-C14:1, periplasm), encoded by k141_35_44.
- ATP [cytosol] + H2O [cytosol] + Phosphatidylglycerol (dihexadecanoyl, n-C16:0) [cytosol] -> ADP [cytosol] + H+ [cytosol] + Phosphatidylglycerol (dihexadecanoyl, n-C16:0) [periplasm] + Phosphate [cytosol]. Phosphatidylglycerol transport via ABC system (n-C16:0, periplasm), encoded by k141_35_44.
- ATP [cytosol] + H2O [cytosol] + Phosphatidylglycerol (dihexadec-9-enoyl, n-C16:1) [cytosol] -> ADP [cytosol] + H+ [cytosol] + Phosphatidylglycerol (dihexadec-9-enoyl, n-C16:1) [periplasm] + Phosphate [cytosol]. Phosphatidylglycerol transport via ABC system (n-C16:1, periplasm), encoded by k141_35_44.
- ATP [cytosol] + H2O [cytosol] + Phosphatidylglycerol (dioctadecanoyl, n-C18:0) [cytosol] -> ADP [cytosol] + H+ [cytosol] + Phosphatidylglycerol (dioctadecanoyl, n-C18:0) [periplasm] + Phosphate [cytosol]. Phosphatidylglycerol transport via ABC system (n-C18:0, periplasm), encoded by k141_35_44.
- ATP [cytosol] + H2O [cytosol] + Phosphatidylglycerol (dioctadec-11-enoyl, n-C18:1) [cytosol] -> ADP [cytosol] + H+ [cytosol] + Phosphatidylglycerol (dioctadec-11-enoyl, n-C18:1) [periplasm] + Phosphate [cytosol]. Phosphatidylglycerol transport via ABC system (n-C18:1, periplasm), encoded by k141_35_44.
- ATP [cytosol] + H2O [cytosol] + Phosphatidylglycerophosphate (didodecanoyl, n-C12:0) [cytosol] -> ADP [cytosol] + H+ [cytosol] + Phosphatidylglycerophosphate (didodecanoyl, n-C12:0) [periplasm] + Phosphate [cytosol]. Phosphatidylglycerophosphate transport via ABC system (n-C12:0, periplasm), encoded by k141_35_44.
- ATP [cytosol] + H2O [cytosol] + Phosphatidylglycerophosphate (ditetradecanoyl, n-C14:0) [cytosol] -> ADP [cytosol] + H+ [cytosol] + Phosphatidylglycerophosphate (ditetradecanoyl, n-C14:0) [periplasm] + Phosphate [cytosol]. Phosphatidylglycerophosphate transport via ABC system (n-C14:0, periplasm), encoded by k141_35_44.
- ATP [cytosol] + H2O [cytosol] + Phosphatidylglycerophosphate (ditetradec-7-enoyl, n-C14:1) [cytosol] -> ADP [cytosol] + H+ [cytosol] + Phosphatidylglycerophosphate (ditetradec-7-enoyl, n-C14:1) [periplasm] + Phosphate [cytosol]. Phosphatidylglycerophosphate transport via ABC system (n-C14:1, periplasm), encoded by k141_35_44.
- ATP [cytosol] + H2O [cytosol] + Phosphatidylglycerophosphate (dihexadecanoyl, n-C16:0) [cytosol] -> ADP [cytosol] + H+ [cytosol] + Phosphatidylglycerophosphate (dihexadecanoyl, n-C16:0) [periplasm] + Phosphate [cytosol]. Phosphatidylglycerophosphate transport via ABC system (n-C16:0, periplasm), encoded by k141_35_44.
- ATP [cytosol] + H2O [cytosol] + Phosphatidylglycerophosphate (dihexadec-9-enoyl, n-C16:1) [cytosol] -> ADP [cytosol] + H+ [cytosol] + Phosphatidylglycerophosphate (dihexadec-9-enoyl, n-C16:1) [periplasm] + Phosphate [cytosol]. Phosphatidylglycerophosphate transport via ABC system (n-C16:1, periplasm), encoded by k141_35_44.
- ATP [cytosol] + H2O [cytosol] + Phosphatidylglycerophosphate (dioctadecanoyl, n-C18:0) [cytosol] -> ADP [cytosol] + H+ [cytosol] + Phosphatidylglycerophosphate (dioctadecanoyl, n-C18:0) [periplasm] + Phosphate [cytosol]. Phosphatidylglycerophosphate transport via ABC system (n-C18:0, periplasm), encoded by k141_35_44.
- ATP [cytosol] + H2O [cytosol] + Phosphatidylglycerophosphate (dioctadec-11-enoyl, n-C18:1) [cytosol] -> ADP [cytosol] + H+ [cytosol] + Phosphatidylglycerophosphate (dioctadec-11-enoyl, n-C18:1) [periplasm] + Phosphate [cytosol]. Phosphatidylglycerophosphate transport via ABC system (n-C18:1, periplasm), encoded by k141_35_44.
- Sodium [periplasm] + Propionate (n-C3:0) [periplasm] -> Sodium [cytosol] + Propionate (n-C3:0) [cytosol]. Na+/Propionate symporter (periplasm), encoded by k141_38_35.
- ATP [cytosol] + H2O [cytosol] + L-Proline [periplasm] -> ADP [cytosol] + H+ [cytosol] + Phosphate [cytosol] + L-Proline [cytosol]. L-proline transport via ABC system (periplasm), encoded by k141_33_167 or k141_35_7 or (k141_33_174 and k141_33_95 and k141_33_97) or (k141_33_233 and k141_38_78 and k141_38_79 and k141_38_80 and k141_38_81).
- H+ [periplasm] + L-Proline [periplasm] -> H+ [cytosol] + L-Proline [cytosol]. L-proline reversible transport via proton symport (periplasm), encoded by k141_38_96.
- Sodium [periplasm] + L-Proline [periplasm] -> Sodium [cytosol] + L-Proline [cytosol]. Na+/Proline-L symporter (periplasm), encoded by k141_38_35.
- ATP [cytosol] + H2O [cytosol] + Putrescine [periplasm] -> ADP [cytosol] + H+ [cytosol] + Phosphate [cytosol] + Putrescine [cytosol]. Putrescine transport via ABC system (periplasm) (EC 3.6.3.31), encoded by k141_22_121 or k141_33_209 or k141_34_62 or k141_36_19 or k141_9_28.
- H+ [periplasm] + Putrescine [periplasm] -> H+ [cytosol] + Putrescine [cytosol]. Putrescine transport in via proton symport, encoded by k141_33_184.
- Quinate [periplasm] <-> Quinate [cytosol]. Quinate transport (periplasm), no gene assigned.
- H+ [periplasm] + Quinate [periplasm] -> H+ [cytosol] + Quinate [cytosol]. Quinateproton symport transport, encoded by k141_38_92.
- 3 Hydroxy 4Z decenic acid [periplasm] <-> 3 Hydroxy 4Z decenic acid [cytosol]. R 3 Hydroxy acid transport diffusion C101   periplasm, no gene assigned.
- 3 hydroxyoctanoic acid [periplasm] <-> 3 hydroxyoctanoic acid [cytosol]. R 3 Hydroxy acid transport diffusion C80   periplasm, no gene assigned.
- ATP [cytosol] + H2O [cytosol] + D-Ribose [periplasm] -> ADP [cytosol] + H+ [cytosol] + Phosphate [cytosol] + D-Ribose [cytosol]. D-ribose transport via ABC system (periplasm) (EC 3.6.3.17), encoded by k141_33_86 or (k141_33_84 and k141_33_86) or (k141_33_85 and k141_37_142) or (k141_33_84 and k141_33_85 and k141_33_87) or (k141_33_84 and k141_33_86 and k141_33_87) or (k141_33_85 and k141_33_86 and k141_33_87) or (k141_33_84 and k141_33_85 and k141_33_86 and k141_33_87).
- ATP [cytosol] + H2O [cytosol] + Salmochelin-S4 [cytosol] -> ADP [cytosol] + H+ [cytosol] + Phosphate [cytosol] + Salmochelin-S4 [periplasm]. Salmochelin S4 transport via ABC system periplasm, encoded by k141_35_43.
- Sodium [periplasm] + L-Serine [periplasm] -> Sodium [cytosol] + L-Serine [cytosol]. L-serine via sodium symport (periplasm), encoded by k141_33_198.
- H+ [periplasm] + Shikimate [periplasm] -> H+ [cytosol] + Shikimate [cytosol]. Shikimate transport in via proton symport (periplasm), encoded by k141_38_92.
- ATP [cytosol] + H2O [cytosol] + Sulfite [periplasm] -> ADP [cytosol] + H+ [cytosol] + Phosphate [cytosol] + Sulfite [cytosol]. Sulfite transport via ABC system (periplasm), encoded by k141_36_19 or (k141_34_304 and k141_35_15).
- Phosphoenolpyruvate [cytosol] + Sucrose [periplasm] -> Pyruvate [cytosol] + Sucrose 6-phosphate [cytosol]. Sucrose transport via PEP:Pyr  (periplasm), encoded by k141_8_16.
- ATP [cytosol] + H2O [cytosol] + L-Threonine [periplasm] -> ADP [cytosol] + H+ [cytosol] + Phosphate [cytosol] + L-Threonine [cytosol]. L-threonine transport via ABC system (periplasm), encoded by k141_33_229 and k141_33_230 and k141_33_231 and k141_33_232.
- Sodium [periplasm] + L-Threonine [periplasm] -> Sodium [cytosol] + L-Threonine [cytosol]. L-threonine  via sodium symport (periplasm), encoded by k141_33_198.
- 2 4 6 Trinitrotoluene [periplasm] -> 2 4 6 Trinitrotoluene [cytosol]. Trinitrotoluene transport via diffusion  periplasm to cytosol  irreversible, no gene assigned.
- Phosphoenolpyruvate [cytosol] + Trehalose [periplasm] -> Pyruvate [cytosol] + Alpha,alpha'-Trehalose 6-phosphate [cytosol]. Trehalose transport via PEP:Pyr PTS (periplasm) (EC 2.7.1.69), encoded by k141_33_304 or k141_8_16.
- 4-Hydroxybenzoate [periplasm] + H+ [periplasm] -> 4-Hydroxybenzoate [cytosol] + H+ [cytosol]. UHBZ1t LPAREN pp RPAREN, encoded by k141_34_251.
- H+ [periplasm] + Urate [periplasm] -> H+ [cytosol] + Urate [cytosol]. Uric acid transporter, encoded by k141_37_192.
- H+ [periplasm] + Uracil [periplasm] -> H+ [cytosol] + Uracil [cytosol]. Uracil transport in via proton symport (periplasm), encoded by k141_33_35 or k141_37_192.
- Urea [periplasm] <-> Urea [cytosol]. Urea transport via facilitate diffusion (periplasm), encoded by k141_22_103.
- ATP [cytosol] + H2O [cytosol] + L-Valine [periplasm] -> ADP [cytosol] + H+ [cytosol] + Phosphate [cytosol] + L-Valine [cytosol]. L-valine transport via ABC system (periplasm), encoded by (k141_33_174 and k141_33_95 and k141_33_97) or (k141_33_229 and k141_33_230 and k141_33_231 and k141_33_232).
- H+ [periplasm] + Xanthine [periplasm] -> H+ [cytosol] + Xanthine [cytosol]. Xanthine transport in via proton symport (periplasm), encoded by k141_33_35 or k141_37_192.
- Xanthine [periplasm] <-> Xanthine [cytosol]. Xanthine reversible transport (periplasm), no gene assigned.
- ATP [cytosol] + H2O [cytosol] + D-Xylose [periplasm] -> ADP [cytosol] + H+ [cytosol] + Phosphate [cytosol] + D-Xylose [cytosol]. D-xylose transport via ABC system (periplasm), encoded by k141_33_85 or (k141_33_85 and k141_34_75).
- H+ [periplasm] + D-Xylose [periplasm] -> H+ [cytosol] + D-Xylose [cytosol]. D-xylose transport in via proton symport (periplasm), encoded by k141_34_365.
- ATP [cytosol] + H2O [cytosol] + (2R,4S)-2-methyl-2,3,3,4-tetrahydroxytetrahydrofuran [periplasm] -> ADP [cytosol] + H+ [cytosol] + (2R,4S)-2-methyl-2,3,3,4-tetrahydroxytetrahydrofuran [cytosol] + Phosphate [cytosol]. Autoinducer-2 ABC transporter, encoded by k141_33_84 and k141_38_81.
- (2R,4S)-2-methyl-2,3,3,4-tetrahydroxytetrahydrofuran [cytosol] -> (2R,4S)-2-methyl-2,3,3,4-tetrahydroxytetrahydrofuran [periplasm]. Quorum signal AI-2 exporter, no gene assigned.
- L-Arabinose [periplasm] + ATP [cytosol] + H2O [cytosol] -> ADP [cytosol] + L-Arabinose [cytosol] + H+ [cytosol] + Phosphate [cytosol]. L-arabinose transport via ABC system (periplasm) (EC 3.6.3.17), encoded by k141_33_86.
- L-Arabinose [cytosol] + H+ [periplasm] -> L-Arabinose [periplasm] + H+ [cytosol]. L-arabinose transport via proton antiport (periplasm), encoded by k141_34_311.
- L-Arabinose [periplasm] + H+ [periplasm] -> L-Arabinose [cytosol] + H+ [cytosol]. L-arabinose transport via proton symport (periplasm), encoded by k141_35_41.
- Cadmium [cytosol] + H+ [periplasm] + Potassium [periplasm] -> Cadmium [periplasm] + H+ [cytosol] + Potassium [cytosol]. Cadmium (Cd+2) transport out via proton antiport (periplasm), encoded by k141_34_296.
- Potassium [cytosol] + Ammonium [periplasm] -> Potassium [periplasm] + Ammonium [cytosol]. Ammonium transport out via K+ antiport (periplasm), encoded by k141_38_131.
- Co2+ [cytosol] + H+ [periplasm] + Potassium [periplasm] -> Co2+ [periplasm] + H+ [cytosol] + Potassium [cytosol]. Cobalt transport out via proton antiporter (periplasm), encoded by k141_34_296.
- H+ [periplasm] + Potassium [periplasm] + Nickel [cytosol] -> H+ [cytosol] + Potassium [cytosol] + Nickel [periplasm]. Nickel transport out via antiport (periplasm), encoded by k141_34_296.
- H+ [periplasm] + Potassium [periplasm] + Zinc [cytosol] -> H+ [cytosol] + Potassium [cytosol] + Zinc [periplasm]. Zinc transport out via antiport (periplasm), encoded by k141_34_296.
- ATP [cytosol] + D-Carnitine [periplasm] + H2O [cytosol] -> ADP [cytosol] + D-Carnitine [cytosol] + H+ [cytosol] + Phosphate [cytosol]. D-carnitine transport via ABC system (periplasm), encoded by k141_35_7.
- D-Carnitine [cytosol] + L-Carnitine [periplasm] -> D-Carnitine [periplasm] + L-Carnitine [cytosol]. L-carnitine/D-carnitine antiporter (periplasm), no gene assigned.
- ATP [cytosol] + Chromate [periplasm] + H2O [cytosol] -> ADP [cytosol] + Chromate [cytosol] + H+ [cytosol] + Phosphate [cytosol]. Chromate transport via ABC system (periplasm), encoded by k141_36_19 or (k141_34_304 and k141_35_15).
- Chromate [cytosol] + H+ [periplasm] -> Chromate [periplasm] + H+ [cytosol]. Chromate transport out via proton antiport (cytoplasm to periplasm), no gene assigned.
- ATP [cytosol] + L-Cysteine [cytosol] + H2O [cytosol] -> ADP [cytosol] + L-Cysteine [periplasm] + H+ [cytosol] + Phosphate [cytosol]. L-cysteine export via ABC system (cytoplasm to periplasm) (EC 3.6.3.21), encoded by k141_22_20 or k141_38_110 or (k141_22_20 and k141_30_46).
- ATP [cytosol] + L-Cysteine [periplasm] + H2O [cytosol] -> ADP [cytosol] + L-Cysteine [cytosol] + H+ [cytosol] + Phosphate [cytosol]. L-cysteine uptake via ABC system (periplasm) (EC 3.6.3.21), encoded by (k141_33_173 and k141_33_99) or (k141_33_172 and k141_33_173 and k141_33_99).
- D Arabinose [periplasm] + H+ [periplasm] -> D Arabinose [cytosol] + H+ [cytosol]. D-arabinose transport via proton symport (periplasm), encoded by k141_35_41.
- D Arabinose [cytosol] + H+ [periplasm] -> D Arabinose [periplasm] + H+ [cytosol]. D-arabinose transport via proton antiport (periplasm), no gene assigned.
- ATP [cytosol] + Glycine betaine [periplasm] + H2O [cytosol] -> ADP [cytosol] + Glycine betaine [cytosol] + H+ [cytosol] + Phosphate [cytosol]. Glycine betaine transport via ABC system (periplasm), encoded by k141_33_209 or k141_37_127.
- Glycine betaine [cytosol] + H+ [periplasm] -> Glycine betaine [periplasm] + H+ [cytosol]. Glycine betaine transport via proton antiport (periplasm), no gene assigned.
- Glycine [periplasm] + H+ [periplasm] -> Glycine [cytosol] + H+ [cytosol]. Glycine transport in via proton symport (periplasm), encoded by k141_38_103.
- Glycine [cytosol] <-> Glycine [periplasm]. Glycine transport via facillitated diffusion, encoded by k141_22_103.
- ATP [cytosol] + Reduced glutathione [cytosol] + H2O [cytosol] -> ADP [cytosol] + Reduced glutathione [periplasm] + H+ [cytosol] + Phosphate [cytosol]. Glutathione export via ABC system (cytoplasm to periplasm), encoded by k141_22_20 or k141_35_44 or k141_38_110 or (k141_22_20 and k141_30_46).
- ATP [cytosol] + Reduced glutathione [periplasm] + H2O [cytosol] -> ADP [cytosol] + Reduced glutathione [cytosol] + H+ [cytosol] + Phosphate [cytosol]. Reduced glutathione via ABC system (periplasm), encoded by (k141_34_240 and k141_34_241 and k141_34_272) or (k141_34_240 and k141_34_241 and k141_34_242 and k141_34_272).
- H+ [periplasm] + Lactose [cytosol] -> H+ [cytosol] + Lactose [periplasm]. Lactose transport via proton aniport (periplasm), encoded by k141_34_311.
- H+ [periplasm] + Lactose [periplasm] -> H+ [cytosol] + Lactose [cytosol]. Lactose transport via proton symport (periplasm), encoded by k141_34_356.
- H+ [periplasm] + Melibiose [periplasm] -> H+ [cytosol] + Melibiose [cytosol]. Melibiose transport in via symport (periplasm), encoded by k141_27_4.
- H+ [periplasm] + Melibiose [cytosol] -> H+ [cytosol] + Melibiose [periplasm]. Melibiose transport in via antiport (periplasm), encoded by k141_34_311.
- Manganese [cytosol] -> Manganese [periplasm]. Manganese transport in via permease (no H+), encoded by k141_22_74.
- H+ [periplasm] + Manganese [periplasm] -> H+ [cytosol] + Manganese [cytosol]. Manganese (Mn+2) transport in via proton symport (periplasm), encoded by k141_22_7 or k141_34_25.
- ATP [cytosol] + H2O [cytosol] + Protoheme [periplasm] -> ADP [cytosol] + H+ [cytosol] + Protoheme [cytosol] + Phosphate [cytosol]. Protoheme transport via ABC system  periplasm to cytosol, encoded by k141_37_142.
- ATP [cytosol] + H2O [cytosol] + Protoheme [cytosol] -> ADP [cytosol] + H+ [cytosol] + Protoheme [periplasm] + Phosphate [cytosol]. Protoheme transport via ABC system (periplasm) (EC 3.6.3.41), no gene assigned.
- H+ [periplasm] + L-Phenylalanine [periplasm] -> H+ [cytosol] + L-Phenylalanine [cytosol]. L-phenylalanine reversible transport via proton symport (periplasm), encoded by k141_38_69 or k141_38_96.
- L-Phenylalanine [cytosol] -> L-Phenylalanine [periplasm]. L-phenylalanine transport out (periplasm), encoded by k141_38_69.
- ATP [cytosol] + H2O [cytosol] + Spermidine [periplasm] -> ADP [cytosol] + H+ [cytosol] + Phosphate [cytosol] + Spermidine [cytosol]. Spermidine transport via ABC system (periplasm) (EC 3.6.3.31), encoded by k141_36_19 or k141_9_28.
- H+ [periplasm] + Spermidine [cytosol] -> H+ [cytosol] + Spermidine [periplasm]. Spermidine transport out via proton antiport (periplasm), no gene assigned.
- H+ [periplasm] + L-Tryptophan [periplasm] -> H+ [cytosol] + L-Tryptophan [cytosol]. L-tryptophan reversible transport via proton symport (periplasm), encoded by k141_38_69 or k141_38_96.
- L-Tryptophan [cytosol] -> L-Tryptophan [periplasm]. L-tryptophan transport out (periplasm), encoded by k141_38_69.
- H+ [periplasm] + L-Tyrosine [periplasm] -> H+ [cytosol] + L-Tyrosine [cytosol]. L-tyrosine reversible transport via proton symport (periplasm), encoded by k141_38_69 or k141_38_96.
- L-Tyrosine [cytosol] -> L-Tyrosine [periplasm]. L-tyrosine transport out (periplasm), encoded by k141_38_69.